AGORA2 Bacteroides nov ERR2221405: Pyrimidine catabolism
Organism: Bacteroides nov ERR2221405
9 reactions and 7 genes.

- dCMP + H2O + H+ ⇌ dUMP + Ammonium in the cytosol. DCMP Deaminase (EC 3.5.4.12), encoded by ERR2221405.contigs.RAST.CDS.3997.
- dUMP + H2O → Deoxyuridine + phosphate in the cytosol. 5-Nucleotidase (dUMP) (EC 3.1.3.5, 3.1.3.89), encoded by (ERR2221405.contigs.RAST.CDS.1208 or ERR2221405.contigs.RAST.CDS.994 or ERR2221405.contigs.RAST.CDS.1207) or ERR2221405.contigs.RAST.CDS.3702.
- dUTP + H2O → dUMP + H+ + Diphosphate in the cytosol. DUTP Diphosphatase (EC 3.6.1.-, 3.6.1.23, 3.6.1.9), encoded by ERR2221405.contigs.RAST.CDS.969.
- H2O + UMP → phosphate + Uridine in the cytosol. 5-Nucleotidase (UMP) (EC 3.1.3.5), encoded by ERR2221405.contigs.RAST.CDS.1208 or ERR2221405.contigs.RAST.CDS.1207 or ERR2221405.contigs.RAST.CDS.994.
- dCMP + H2O → Deoxycytidine + phosphate in the cytosol. 5-Nucleotidase (dCMP) (EC 3.1.3.5, 3.1.3.89), encoded by ERR2221405.contigs.RAST.CDS.1208 or ERR2221405.contigs.RAST.CDS.1207 or ERR2221405.contigs.RAST.CDS.994.
- Deoxycytidine + H2O + H+ → Deoxyuridine + Ammonium in the cytosol. Deoxycytidine Deaminase (EC 3.5.4.5), encoded by ERR2221405.contigs.RAST.CDS.4860.
- CMP + H2O → Cytidine + phosphate in the cytosol. 5-Nucleotidase (CMP) (EC 3.1.3.5, 3.1.3.91), encoded by ERR2221405.contigs.RAST.CDS.1208 or ERR2221405.contigs.RAST.CDS.1207 or ERR2221405.contigs.RAST.CDS.994.
- Cytidine + H2O + H+ → Ammonium + Uridine in the cytosol. Cytidine Deaminase (EC 3.5.4.5), encoded by ERR2221405.contigs.RAST.CDS.4860.
- dTMP + H2O → phosphate + Thymidine in the cytosol. 5-Nucleotidase (dTMP) (EC 3.1.3.35, 3.1.3.5, 3.1.3.89), encoded by ERR2221405.contigs.RAST.CDS.1207 or ERR2221405.contigs.RAST.CDS.994 or ERR2221405.contigs.RAST.CDS.1208.

Genes: ERR2221405.contigs.RAST.CDS.4860, ERR2221405.contigs.RAST.CDS.3997, ERR2221405.contigs.RAST.CDS.969, ERR2221405.contigs.RAST.CDS.1208, ERR2221405.contigs.RAST.CDS.994, ERR2221405.contigs.RAST.CDS.1207, ERR2221405.contigs.RAST.CDS.3702